GCA_036503815.1 (dienerlab/2026_strain_course): genome-scale metabolic model of an organism or community that the file does not name (continued)
- glycine betaine biosynthesis I (Gram-negative bacteria): 4, 8
- choline degradation I: 4, 8
- 2-hydroxybiphenyl degradation: 4, 1
- 2,2'-dihydroxybiphenyl degradation: 4, 1
- trehalose degradation III: 4, 2
- kojibiose degradation: 4, 2
- ursodeoxycholate biosynthesis (bacteria): 4, 1
- PWY-8254: 4, 1
- resorcinol degradation: 4, 8
- 4-nitrophenol degradation II: 4, 8
- 2,4,5-trichlorophenoxyacetate degradation: 4, 8
- 4-hydroxyacetophenone degradation: 4, 7
- factor 430 biosynthesis: 4, 1
- cob(II)yrinate a,c-diamide biosynthesis I (early cobalt insertion): 4, 1
- L-ascorbate degradation I (bacterial, anaerobic): 4, 8
- S-methyl-5-thio-alpha-D-ribose 1-phosphate degradation III: 4, 3
- phenyl adenosylcobamide biosynthesis from adenosylcobinamide-GDP: 4, 2
- 4-methylphenyl adenosylcobamide biosynthesis from adenosylcobinamide-GDP: 4, 2
- adenosylcobalamin biosynthesis from adenosylcobinamide-GDP II: 4, 2
- benzoyl-CoA degradation III (anaerobic): 4, 6
- two-component alkanesulfonate monooxygenase: 4, 4
- 1,3-dichlorobenzene degradation: 4, 1
- chlorobenzene degradation: 4, 1
- 1,2-dichlorobenzene degradation: 4, 1
- 1,2,4-trichlorobenzene degradation: 4, 1
- 3-chlorotoluene degradation I: 4, 1
- 2,4-dichlorotoluene degradation: 4, 1
- 2,5-dichlorotoluene degradation: 4, 1
- 3,4-dichlorotoluene degradation: 4, 1
- putrescine degradation II: 4, 10
- lipid A-core biosynthesis (E. coli K-12): 4, 3
- enterobacterial common antigen biosynthesis: 4, 3
- heptadecane biosynthesis: 4, 2
- alkane biosynthesis I: 4, 2
- sulfoquinovose degradation I: 4, 6
- pyruvate fermentation to acetoin III: 3, 7
- fructan biosynthesis: 3, 1
- oleandomycin activation/inactivation: 3, 11
- ATP biosynthesis: 3, 8
- arsenate detoxification I: 3, 19
- ethylene biosynthesis III (microbes): 3, 7
- polyphosphate metabolism: 3, 5
- aminopropylcadaverine biosynthesis: 3, 7
- lactate biosynthesis (archaea): 3, 9
- reductive monocarboxylic acid cycle: 3, 4
- gentisate degradation II: 3, 4
- acetate and ATP formation from acetyl-CoA I: 3, 7
- tetracenomycin C biosynthesis: 3, 3
- curacin A biosynthesis: 3, 3
- PWY-8328: 3, 2
- acetate conversion to acetyl-CoA: 3, 2
- L-alanine degradation II (to D-lactate): 3, 4
- L-glutamine biosynthesis I: 3, 1
- L-glutamate degradation IX (via 4-aminobutanoate): 3, 4
- D-galactarate degradation II: 3, 10
- mycolyl-arabinogalactan-peptidoglycan complex biosynthesis: 3, 2
- UDP-alpha-D-galactose biosynthesis: 3, 2
- citrate degradation: 3, 4
- L-threonine degradation II: 3, 5
- glycolate and glyoxylate degradation II: 3, 5
- ectoine biosynthesis: 3, 8
- norspermidine biosynthesis: 3, 8
- dipicolinate biosynthesis: 3, 6
- oxalate degradation VI: 3, 3
- assimilatory sulfate reduction II: 3, 3
- 5,6-dimethylbenzimidazole biosynthesis I (aerobic): 3, 4
- thiamine diphosphate biosynthesis II (Bacillus): 3, 2
- thiamine diphosphate biosynthesis I (E. coli): 3, 2
- ascorbate glutathione cycle: 3, 2
- beta-alanine degradation II: 3, 4
- 4-aminobutanoate degradation I: 3, 9
- 4-aminobutanoate degradation II: 3, 9
- sucrose degradation VII (sucrose 3-dehydrogenase): 3, 2
- sucrose degradation I (sucrose phosphotransferase): 3, 2
- CMP-legionaminate biosynthesis I: 3, 2
- beta-(1,4)-mannan degradation: 3, 5
- beta-1,4-D-mannosyl-N-acetyl-D-glucosamine degradation: 3, 5
- PWY3O-1743: 3, 4
- urea degradation I: 3, 3
- 2-amino-3-hydroxycyclopent-2-enone biosynthesis: 3, 0
- L-cysteine degradation III: 3, 4
- putrescine degradation V: 3, 8
- 2,4-dinitrotoluene degradation: 3, 7
- pyruvate fermentation to propanoate II (acrylate pathway): 3, 2
- reductive acetyl coenzyme A pathway I (homoacetogenic bacteria): 3, 1
- formate assimilation into 5,10-methylenetetrahydrofolate: 3, 1
- ribose phosphorylation: 3, 3
- pseudouridine degradation: 3, 3
- D-galactonate degradation: 3, 4
- D-glucosaminate degradation: 3, 1
- L-leucine degradation IV (Stickland reaction): 3, 3
- L-valine degradation III (oxidative Stickland reaction): 3, 3
- PWY-8184: 3, 3
- L-leucine degradation V (oxidative Stickland reaction): 3, 3
- mono-trans, poly-cis decaprenyl phosphate biosynthesis: 3, 2
- L-citrulline degradation: 3, 6
- L-threonine biosynthesis: 3, 2
- 2,3-dihydroxybenzoate biosynthesis: 3, 5
- CMP-8-amino-3,8-dideoxy-D-manno-octulosonate biosynthesis: 3, 4
- trehalose biosynthesis IV: 3, 1
- oxalate degradation II: 3, 3
- xylitol degradation: 3, 2
- nicotinate degradation III: 3, 3
- methylglyoxal degradation I: 3, 5
- shikimate degradation I: 3, 1
- L-carnitine degradation I: 3, 9
- L-lysine degradation IV: 3, 14
- thiamine diphosphate biosynthesis III (Staphylococcus): 3, 10
- fucose degradation: 3, 5
- dTDP-N-acetylviosamine biosynthesis: 3, 2
- allantoin degradation to ureidoglycolate I (urea producing): 3, 1
- glycine betaine biosynthesis II (Gram-positive bacteria): 3, 9
- gamma-hexachlorocyclohexane degradation: 3, 7
- 4-sulfocatechol degradation: 3, 7
- chlorosalicylate degradation: 3, 7
- 2,4,6-trichlorophenol degradation: 3, 7
- 4-aminophenol degradation: 3, 7
- gamma-resorcylate degradation II: 3, 7
- gamma-resorcylate degradation I: 3, 7
- L-lysine degradation VI: 3, 2
- biotin biosynthesis from 8-amino-7-oxononanoate I: 3, 4
- cob(II)yrinate a,c-diamide biosynthesis II (late cobalt incorporation): 3, 1
- 3,8-divinyl-chlorophyllide a biosynthesis II (anaerobic): 3, 2
- heme b biosynthesis IV (Gram-positive bacteria): 3, 2
- L-sorbose degradation: 3, 3
- L-selenocysteine biosynthesis I (bacteria): 3, 3
- 4-nitrotoluene degradation II: 3, 8
- S-methyl-5-thio-alpha-D-ribose 1-phosphate degradation II: 3, 2
- 4-amino-2-methyl-5-diphosphomethylpyrimidine biosynthesis: 3, 2
- proline to cytochrome bo oxidase electron transfer: 3, 10
- phosphinothricin tripeptide biosynthesis: 3, 1
- phosalacine biosynthesis: 3, 1
- parathion degradation: 3, 1
- methyl parathion degradation: 3, 1
- paraoxon degradation: 3, 1
- chlorpyrifos degradation: 3, 1
- nonaprenyl diphosphate biosynthesis I: 3, 1
- plastoquinol-9 biosynthesis II: 3, 2
- vanillin and vanillate degradation I: 3, 7
- vanillin and vanillate degradation II: 3, 7
- menaquinol-8 biosynthesis: 3, 1
- menaquinol-9 biosynthesis: 3, 1
- menaquinol-6 biosynthesis: 3, 1
- menaquinol-4 biosynthesis I: 3, 1
- protein S-nitrosylation and denitrosylation: 3, 1
- thioredoxin pathway: 3, 1
- mupirocin biosynthesis: 3, 7
- lipid A-core biosynthesis (Salmonella): 3, 4
- glutathione-glutaredoxin redox reactions: 3, 0
- citrate lyase activation: 3, 6
- lipoate salvage II: 3, 1
- lipoate biosynthesis and incorporation II: 3, 1
- lipoate salvage I: 3, 1
- tRNA-uridine 2-thiolation and selenation (bacteria): 3, 4
- molybdopterin biosynthesis: 3, 4
- sulfoquinovose degradation VI: 3, 5
- PPI-HYD: 2, 2
- NA-F0F1ATPSYN: 2, 8
- PI-ABC-TRANS: 2, 18
- molybdenum cofactor biosynthesis: 2, 11
- L-glutamine degradation II: 2, 5
- CO2 fixation into oxaloacetate (anaplerotic): 2, 5
- NAD biosynthesis III (from nicotinamide): 2, 2
- guadinomine B biosynthesis: 2, 4
- flavin biosynthesis IV (mammalian): 2, 1
- L-methionine degradation I (to L-homocysteine): 2, 1
- S-adenosyl-L-methionine biosynthesis: 2, 1
- spermine biosynthesis: 2, 2
- spermidine biosynthesis III: 2, 7
- adenosine nucleotides degradation III: 2, 2
- L-lactaldehyde degradation (aerobic): 2, 7
- L-malate degradation II: 2, 3
- L-serine degradation: 2, 2
- D-serine degradation: 2, 1
- 2-aminoethylphosphonate degradation I: 2, 3
- triethylamine degradation: 2, 3
- sulfoacetaldehyde degradation IV: 2, 3
- acetate and ATP formation from acetyl-CoA II: 2, 1
- sulfoacetaldehyde degradation I: 2, 5
- sulfolactate degradation II: 2, 5
- L-glutamate biosynthesis II: 2, 5
- L-glutamate degradation X: 2, 5
- PWY-8189: 2, 2
- L-glutamate degradation VI (to pyruvate): 2, 3
- L-arabinose degradation III: 2, 9
- D-galacturonate degradation II: 2, 8
- D-glucuronate degradation II: 2, 8
- teichuronic acid biosynthesis (B. subtilis 168): 2, 3
- glycine degradation (Stickland reaction): 2, 5
- spermidine biosynthesis II: 2, 5
- PWY-6559-2: 2, 5
- grixazone biosynthesis: 2, 5
- L-methionine biosynthesis IV: 2, 5
- cremeomycin biosynthesis: 2, 5
- L-asparagine biosynthesis I: 2, 2
- glutathione biosynthesis: 2, 3
- ophthalmate biosynthesis: 2, 3
- arginomycin biosynthesis: 2, 1
- blasticidin S biosynthesis: 2, 1
- dissimilatory sulfate reduction I (to hydrogen sufide)): 2, 2
- sulfite oxidation III: 2, 2
- selenate reduction: 2, 2
- putrescine biosynthesis I: 2, 7
- L-arginine degradation III (arginine decarboxylase/agmatinase pathway): 2, 7
- creatinine degradation II: 2, 2
- thiamine salvage I: 2, 2
- L-tryptophan degradation II (via pyruvate): 2, 1
- pyruvate fermentation to lactate: 2, 2
- vancomycin resistance I: 2, 2
- glycine biosynthesis IV: 2, 1
- mannitol degradation I: 2, 3
- D-mannose degradation I: 2, 3
- PWY3: 2, 2
- PWY-8120: 2, 4
- glycine biosynthesis I: 2, 1
- anthranilate degradation III (anaerobic): 2, 1
- anthranilate degradation II (aerobic): 2, 1
- 2-heptyl-3-hydroxy-4(1H)-quinolone biosynthesis: 2, 1
- aurachin RE biosynthesis: 2, 1
- aurachin A, B, C and D biosynthesis: 2, 1
- glycerol degradation V: 2, 5
- phosphatidylcholine resynthesis via glycerophosphocholine: 2, 2
- PRPP biosynthesis: 2, 1
- RIB5PISOM-RXN-PWY: 2, 1
- GAPDHSYNEC-RXN-PWY: 2, 3
- L-glucose degradation: 2, 2
- gentisate degradation I: 2, 2
- guanine and guanosine salvage III: 2, 1
- mevalonate degradation: 2, 0
- S-methyl-5'-thioadenosine degradation II: 2, 1
- aminopropanol phosphate biosynthesis II: 2, 5
- 2,3-dihydroxybenzoate degradation: 2, 8
- alginate degradation: 2, 1
- D-arabitol degradation: 2, 4
- tetrahydrofolate salvage from 5,10-methenyltetrahydrofolate: 2, 2
- trans, trans-farnesyl diphosphate biosynthesis: 2, 1
- L-tyrosine biosynthesis II: 2, 8
- L-tyrosine biosynthesis III: 2, 8
- 4-aminobenzoate biosynthesis: 2, 5
- salicylate biosynthesis I: 2, 3
- 3-dehydroquinate biosynthesis I: 2, 4
- L-arginine degradation XI: 2, 1
- fructose degradation: 2, 3
- coumarins biosynthesis (engineered): 2, 3
- dTDP-D-forosamine biosynthesis: 2, 2
- dTDP-3-acetamido-alpha-D-fucose biosynthesis: 2, 2
- dTDP-D-olivose, dTDP-D-oliose and dTDP-D-mycarose biosynthesis: 2, 2
- dTDP-L-olivose biosynthesis: 2, 2
- dTDP-L-mycarose biosynthesis: 2, 2
- dTDP-L-megosamine biosynthesis: 2, 2
- dTDP-4-O-demethyl-beta-L-noviose biosynthesis: 2, 2
- dTDP-D-beta-fucofuranose biosynthesis: 2, 2
- dTDP-3-acetamido-3,6-dideoxy-alpha-D-glucose biosynthesis: 2, 2
- dTDP-6-deoxy-alpha-D-allose biosynthesis: 2, 2
- dTDP-alpha-D-mycaminose biosynthesis: 2, 2
- dTDP-beta-L-4-epi-vancosamine biosynthesis: 2, 2
- dTDP-beta-L-digitoxose biosynthesis: 2, 2
- dTDP-D-ravidosamine and dTDP-4-acetyl-D-ravidosamine biosynthesis: 2, 2
- dTDP-L-daunosamine biosynthesis: 2, 2
- dTDP-sibirosamine biosynthesis: 2, 2
- glycerol degradation III: 2, 6
- biotin biosynthesis from 8-amino-7-oxononanoate II: 2, 3
- biotin biosynthesis from 8-amino-7-oxononanoate III: 2, 3
- 8-amino-7-oxononanoate biosynthesis III: 2, 4
- indolmycin biosynthesis: 2, 3
- hydroxymethylpyrimidine salvage: 2, 2
- cyclohexanol degradation: 2, 7
- L-rhamnose degradation III: 2, 4
- 2-amino-3-carboxymuconate semialdehyde degradation to 2-hydroxypentadienoate: 2, 6
- 2-aminophenol degradation: 2, 6
- Kdo transfer to lipid IVA I: 2, 1
- Kdo transfer to lipid IVA (P. putida): 2, 1
- Kdo transfer to lipid IVA (P. gingivalis): 2, 1
- Kdo transfer to lipid IVA (generic): 2, 1
- Kdo transfer to lipid IVA (Brucella): 2, 1
- Kdo transfer to lipid IVA (H. pylori): 2, 1
- (5R)-carbapenem carboxylate biosynthesis: 2, 5
- diphenyl ethers degradation: 2, 1
- p-cumate degradation to 2-hydroxypentadienoate: 2, 2
- 4-toluenesulfonate degradation I: 2, 4
- 2-chloroacrylate degradation I: 2, 0
- formaldehyde oxidation V (bacillithiol-dependent): 2, 2
- formaldehyde oxidation III (mycothiol-dependent): 2, 2
- PYR-TO-BUT-NADPH: 2, 5
- D-sorbitol degradation II: 2, 3
- mycothiol oxidation: 2, 1
- uracil degradation III: 2, 4
- candicidin biosynthesis: 2, 2
- acyl carrier protein metabolism: 2, 3
- FD-NADH-OXIDO: 2, 1
- NADH to cytochrome bo oxidase electron transfer II: 2, 17
- NADH to cytochrome bd oxidase electron transfer II: 2, 16
- nitrate reduction VIIIb (dissimilatory): 2, 18
- (Kdo)2-lipid A biosynthesis I: 2, 3
- demethylmenaquinol-9 biosynthesis: 2, 1
- demethylmenaquinol-8 biosynthesis I: 2, 1
- demethylmenaquinol-6 biosynthesis I: 2, 1
- demethylmenaquinol-4 biosynthesis: 2, 1
- glycolate and glyoxylate degradation III: 2, 3
- pyruvate to cytochrome bo oxidase electron transfer: 2, 9
- pyruvate to cytochrome bd oxidase electron transfer: 2, 8
- fluorene degradation II: 2, 1
- NADH repair (prokaryotes): 2, 1
- NADPH repair (prokaryotes): 2, 1
- [2Fe-2S] iron-sulfur cluster biosynthesis: 2, 3
- bis(guanylyl molybdopterin) cofactor sulfurylation: 2, 3
- cytidylyl molybdenum cofactor sulfurylation: 2, 3
- L-alanine biosynthesis III: 2, 3
- BACTERIOFERRITIN-PWY: 1, 3
- dipyrromethane cofactor biosynthesis: 1, 1
- arsenate detoxification III (mycothiol): 1, 8
- arsenate detoxification II: 1, 8
- roxarsone degradation I: 1, 8
- PWY-8421: 1, 8
- PWY-8422: 1, 8
- PWY-8423: 1, 8
- PWY2B4Q-9: 1, 8
- H2CO3-ANHYDRASE: 1, 4
- adenine and adenosine salvage VI: 1, 0
- methylglyoxal degradation VII: 1, 7
- D-malate degradation: 1, 2
- L-glutamate degradation I: 1, 1
- ethene biosynthesis IV (engineered): 1, 1
- L-glutamate biosynthesis III: 1, 5
- 5-oxo-L-proline metabolism: 1, 3
- L-alanine biosynthesis II: 1, 2
- trans-4-hydroxy-L-proline degradation II: 1, 8
- L-lyxonate degradation: 1, 8
- D-xylose degradation V: 1, 8
- oxalate degradation IV: 1, 5
- UDP-alpha-D-glucuronate biosynthesis (from UDP-glucose): 1, 1
- phosphonoacetate degradation: 1, 1
- glycine biosynthesis III: 1, 7
- CMP-N-acetylneuraminate biosynthesis II (bacteria): 1, 1
- UDP-N-acetyl-D-galactosamine biosynthesis I: 1, 2
- UDP-2,3-diacetamido-2,3-dideoxy-alpha-D-mannuronate biosynthesis: 1, 1
- UDP-N-acetyl-alpha-D-galactosaminuronate biosynthesis: 1, 1
- desferrioxamine E biosynthesis: 1, 5
- desferrioxamine B biosynthesis: 1, 5
- bisucaberin biosynthesis: 1, 5
- PWY0-1601: 1, 5
- L-asparagine biosynthesis II: 1, 2
- PWY-8402: 1, 2
- beta-alanine biosynthesis III: 1, 3
- PWY-8419: 1, 4
- formate oxidation to CO2: 1, 2
- roseoflavin biosynthesis: 1, 1
- PWY4: 1, 0
- L-arginine degradation IV (arginine decarboxylase/agmatine deiminase pathway): 1, 6
- putrescine biosynthesis II: 1, 6
- arginine dependent acid resistance: 1, 6
- D-cycloserine biosynthesis: 1, 1
- formaldehyde oxidation IV (thiol-independent): 1, 6
- creatinine degradation I: 1, 1
- putrescine biosynthesis III: 1, 5
- INDOLE-SALVAGE-PWY: 1, 1
- L-homophenylalanine biosynthesis: 1, 3
- PWY-8274: 1, 1
- N-methylpyrrolidone degradation: 1, 7
- nicotine degradation II (pyrrolidine pathway): 1, 7
- jadomycin biosynthesis: 1, 2
- nitrate reduction V (assimilatory): 1, 1
- 3-oxoadipate degradation: 1, 3
- 4-methylcatechol degradation (ortho cleavage): 1, 3
- thiosulfate oxidation I (to tetrathionate): 1, 2
- GDP-D-rhamnose biosynthesis: 1, 1
- GDP-6-deoxy-D-talose biosynthesis: 1, 1
- GDP-D-perosamine biosynthesis: 1, 1
- GDP-L-colitose biosynthesis: 1, 1
- GDP-mycosamine biosynthesis: 1, 1
- PWY-8225: 1, 1
- GDP-N-formyl-alpha-D-perosamine biosynthesis: 1, 1
- ergothioneine biosynthesis I (bacteria): 1, 2
- pyrimidine nucleobases salvage I: 1, 1
- type IV lipoteichoic acid biosynthesis (S. pneumoniae): 1, 1
- cell-surface glycoconjugate-linked phosphocholine biosynthesis: 1, 1
- prenylated FMNH2 biosynthesis: 1, 1
- phosphatidylcholine biosynthesis I: 1, 1
- glycerol degradation II: 1, 2
- cytidine-5'-diphosphate-glycerol biosynthesis: 1, 12
- D-tagatose degradation: 1, 5
- 5-nitroanthranilate degradation: 1, 1
- AC-BUT-COATRANS: 1, 2
- aldoxime degradation: 1, 1
- 4-methylphenol degradation to protocatechuate: 1, 7
- 4-hydroxybenzoate biosynthesis II (bacteria): 1, 1
- phenolphthiocerol biosynthesis: 1, 1
- p-HBAD biosynthesis: 1, 1
- polybrominated phenols biosynthesis: 1, 1
- polybrominated dihydroxylated diphenyl ethers biosynthesis: 1, 1
- spongiadioxin C biosynthesis: 1, 1
- CMP-2-keto-3-deoxy-D-glycero-D-galacto-nononate biosynthesis: 1, 1
- L-threonine degradation III (to methylglyoxal): 1, 4
- UDP-beta-L-arabinose biosynthesis I (from UDP-alpha-D-xylose): 1, 2
- acinetobactin biosynthesis: 1, 3
- anguibactin biosynthesis: 1, 3
- vanchrobactin biosynthesis: 1, 3
- myxochelin A and B biosynthesis: 1, 3
- ribitol degradation: 1, 1
- succinoglycan biosynthesis: 1, 0
- Salmonella enterica serotype O:4 O antigen biosynthesis (group B1): 1, 0
- Salmonella enterica serotype O:8 O antigen biosynthesis: 1, 0
- Salmonella enterica serotype O:9 O antigen biosynthesis: 1, 0
- Salmonella enterica serotype O:3,10 O antigen biosynthesis: 1, 0
- Salmonella enterica serotype O:9,46 O antigen biosynthesis: 1, 0
- Salmonella enterica serotype O:2 O antigen biosynthesis: 1, 0
- Salmonella enterica serotype O:9,46,27 O antigen biosynthesis: 1, 0
- Porphyromonas gingivalis O-LPS antigen biosynthesis: 1, 0
- phthalate degradation (aerobic): 1, 0
- geranyl diphosphate biosynthesis: 1, 1
- taurine biosynthesis I: 1, 3
- taurine degradation III: 1, 1
- vitamin B6 degradation: 1, 2
- bacilysin biosynthesis: 1, 5
- chloramphenicol biosynthesis: 1, 3
- 3-dimethylallyl-4-hydroxybenzoate biosynthesis: 1, 4
- D-gluconate degradation: 1, 2
- shikimate degradation II: 1, 1
- thiosulfate disproportionation IV (rhodanese): 1, 5
- L-arginine degradation X (arginine monooxygenase pathway): 1, 1
- geranylgeranyl diphosphate biosynthesis: 1, 1
- ferulate degradation: 1, 2
- trans-cinnamoyl-CoA biosynthesis: 1, 1
- L-arabinose degradation V: 1, 1
- phenylethylamine degradation I: 1, 7
- phenylethylamine degradation II: 1, 7
- styrene degradation: 1, 7
- phenylethanol degradation: 1, 7
- 3-chlorobenzoate degradation III (via gentisate): 1, 1
- salicylate degradation IV: 1, 1
- TYR-DEG-4HPAC: 1, 6
- catechol degradation to 2-hydroxypentadienoate II: 1, 7
- protocatechuate degradation III (para-cleavage pathway): 1, 7
- 4-amino-3-hydroxybenzoate degradation: 1, 7
- phenylmercury acetate degradation: 1, 3
- L-ascorbate biosynthesis III: 1, 1
- 2-keto-L-gulonate biosynthesis: 1, 1
- D-altritol and galactitol degradation: 1, 2
- D-galactose degradation II: 1, 0
- carbaryl degradation: 1, 6
- gallate biosynthesis: 1, 1
- 8-amino-7-oxononanoate biosynthesis II: 1, 3
- chondroitin sulfate degradation I (bacterial): 1, 2
- Kdo transfer to lipid IVA II: 1, 1
- Kdo transfer to lipid IVA (Vibrio cholerae serogroup O1 El Tor): 1, 1
- lactose degradation II: 1, 4
- nylon-6 oligomer degradation: 1, 7
- adenosylcobinamide-GDP salvage from assorted adenosylcobamides: 1, 1
- phenol degradation I (aerobic): 1, 1
- chlorinated phenols degradation: 1, 1
- fluoroacetate degradation: 1, 0
- butachlor degradation: 1, 0
- taurine degradation IV: 1, 1
- dibenzo-p-dioxin degradation: 1, 1
- 2-isopropylphenol degradation: 1, 1
- 4-aminobenzoate biosynthesis II: 1, 2
- benzoyl-CoA degradation II (anaerobic): 1, 2
- toluene degradation to benzoyl-CoA (anaerobic): 1, 2
- GDP-D-glycero-alpha-D-manno-heptose biosynthesis: 1, 2
- dibenzothiophene desulfurization: 1, 3
- mannosylglycerate biosynthesis I: 1, 1
- urate conversion to allantoin I: 1, 1
- urate conversion to allantoin II: 1, 1
- urate conversion to allantoin III: 1, 1
- pyoverdine I biosynthesis: 1, 3
- rhizobactin 1021 biosynthesis: 1, 3
- ectoine degradation: 1, 3
- baumannoferrin biosynthesis: 1, 3
- sulfoacetaldehyde degradation II: 1, 5
- cyanuric acid degradation II: 1, 2
- cyanuric acid degradation I: 1, 2
- bryostatin biosynthesis: 1, 5
- pederin biosynthesis: 1, 5
- PWY-8438: 1, 5
- arsenate detoxification III: 1, 2
- L-homocysteine biosynthesis: 1, 2
- L-glutamate biosynthesis V: 1, 1
- acyl-CoA hydrolysis: 1, 3
- photosynthesis light reactions: 1, 1
- NADPH to cytochrome c oxidase via plastocyanin: 1, 1
- PWY-8275: 1, 0
- PYR-ACCOA-FROX: 1, 0
- acyl carrier protein activation: 1, 2
- petrobactin biosynthesis: 1, 2
- very long chain fatty acid biosynthesis I: 1, 2
- queuosine biosynthesis: 1, 1
- queuosine biosynthesis II (queuine salvage): 1, 1
- queuosine biosynthesis III (queuosine salvage): 1, 1
- lipoate biosynthesis and incorporation III (Bacillus): 1, 1
- lipoate biosynthesis and incorporation I: 1, 1
- beta myrcene degradation: 1, 7
- Escherichia coli serotype O:86 O antigen biosynthesis: 1, 1
- Escherichia coli serotype O:104 O antigen biosynthesis: 1, 1
- Escherichia coli serotype O:9a O antigen biosynthesis: 1, 1
- Escherichia coli serotype O:77/Salmonella enterica serotype O:6,14 O antigen biosynthesis: 1, 1
- Salmonella enterica serotype O:18 O antigen biosynthesis: 1, 1
- Salmonella enterica serotype O:6,7 O antigen biosynthesis: 1, 1
- Escherichia coli serotype O:15 O antigen biosynthesis: 1, 1
- Escherichia coli serotype O:7 O antigen biosynthesis: 1, 1
- Escherichia coli serotype O:8 O antigen biosynthesis: 1, 1
- Escherichia coli serotype O:55/Salmonella enterica serotype O:50 O antigen biosynthesis: 1, 1
- Escherichia coli serotype O:56 O antigen biosynthesis: 1, 1
- Escherichia coli serotype O:107 O antigen biosynthesis: 1, 1
- Escherichia coli serotype O:117 O antigen biosynthesis: 1, 1
- Escherichia coli serotype O:111/Salmonella enterica serotype O:35 O antigen biosynthesis: 1, 1
- Escherichia coli serotype O:128 O antigen biosynthesis: 1, 1
- Escherichia coli serotype O:157/Salmonella enterica serotype O:30 O antigen biosynthesis: 1, 1
- Escherichia coli serotype O:152 O antigen biosynthesis: 1, 1
- Salmonella enterica serotype O:13 O antigen biosynthesis: 1, 1
- Escherichia coli serotype O:127 O antigen biosynthesis: 1, 1
- Shigella boydii serotype 6 O antigen biosynthesis: 1, 1
- Escherichia coli serotype O:169 O antigen biosynthesis: 1, 1
- Escherichia coli serotype O:183/Shigella boydii serotype O:10 O antigen biosynthesis: 1, 1
- Escherichia coli serotype O:21/Salmonella enterica serotype O:38 O antigen biosynthesis: 1, 1
- Salmonella enterica serotype O:39 O antigen biosynthesis: 1, 1
- Escherichia coli serotype O:71/Salmonella enterica serotype O:28ac O antigen biosynthesis: 1, 1
- Escherichia coli serotype O:51/Salmonella enterica serotype O:57 O antigen biosynthesis: 1, 1
- Escherichia coli serotype O:177 O antigen biosynthesis: 1, 1
- Escherichia coli serotype O:9 O antigen biosynthesis: 1, 1
- Escherichia coli serotype O:2 O antigen biosynthesis: 1, 1
- Escherichia coli serotype O:50 O antigen biosynthesis: 1, 1
- Escherichia coli serotype O:149/Shigella boydii serotype O1 O antigen biosynthesis: 1, 1
- Escherichia coli serotype O:52 O antigen biosynthesis: 1, 1
- Escherichia coli serotype O:49 O antigen biosynthesis: 1, 1
- H. pylori 26695 O-antigen biosynthesis: 1, 1
- nitrogen fixation I (ferredoxin): 1, 2
- nitrogen fixation II (flavodoxin): 1, 2
- hydrogen production V: 1, 9
- L-galactonate degradation: 1, 1
- 2-O-alpha-mannosyl-D-glycerate degradation: 1, 2
- creatinine degradation III: 1, 1
- malonate degradation I (biotin-independent): 1, 0
- CMP-pseudaminate biosynthesis: 1, 1
- 8-oxo-(d)GTP detoxification I: 1, 1
- octaprenyl diphosphate biosynthesis: 1, 1
- malonate decarboxylase activation: 1, 1
- all-trans-decaprenyl diphosphate biosynthesis: 1, 1
- L-arginine degradation VII (arginase 3 pathway): 1, 1
- L-ornithine degradation I (L-proline biosynthesis): 1, 1
- L-proline biosynthesis II (from arginine): 1, 1
- L-malate degradation I: 1, 2
- fluorene degradation I: 1, 1
- nitrate reduction I (denitrification): 1, 6
- nitrate reduction VII (denitrification): 1, 6
- nitrate reduction III (dissimilatory): 1, 6
- nitrate reduction VIII (dissimilatory): 1, 6
- taurine biosynthesis II: 1, 1
- 4-toluenecarboxylate degradation: 1, 4
- phenazine-1-carboxylate biosynthesis: 1, 3
- validamycin biosynthesis: 1, 3
- D-threitol degradation: 1, 3
- L-threitol degradation: 1, 3
- erythritol degradation II: 1, 3
- erythritol degradation I: 1, 3
- D-apionate degradation II (RLP decarboxylase): 1, 3
- D-apionate degradation I (xylose isomerase family decarboxylase): 1, 3
- diazepinomicin biosynthesis: 1, 3
- dimethylsulfoniopropanoate biosynthesis III (algae and phytoplankton): 1, 4
- cellulose biosynthesis: 1, 2
- pectin degradation I: 1, 1
- acetate formation from acetyl-CoA (succinate): 1, 1
- dimethyl sulfoxide degradation: 1, 12
- phosphatidylinositol biosynthesis I (bacteria): 1, 1
- di-myo-inositol phosphate biosynthesis: 1, 1
- mycothiol biosynthesis: 1, 1
- choline degradation III: 1, 2
- 5,6-dimethylbenzimidazole biosynthesis II (anaerobic): 1, 1
- PWY-8095: 1, 1
- PWY-8096: 1, 1
- PWY-8097: 1, 1
- PWY-8431: 1, 0
- sulfoquinovosyl diacylglycerides and sulfoquinovosyl glycerol degradation: 1, 1
- sulfoquinovose degradation III: 1, 1
- sulfoquinovose degradation V: 1, 1
- NA-TRANSLOCATING-RNF: 1, 3
- (1,4)-beta-D-xylan degradation: 1, 3
- trehalose biosynthesis V: 1, 1
- D-lactate to cytochrome bo oxidase electron transfer: 1, 5
- SKATOLE-PWY-GS: 1, 2

Biomass reaction Bacterial Gram-negative biomass reaction: 34.9229 H2O + 0.00338811 TPP + 0.00338811 Riboflavin + 0.00729445 Fe2+ + 0.00729445 fe3 + 40.1655 ATP + 0.00338811 NAD + 0.00338811 GSH + 0.00338811 NADP + 0.249808 L-Glutamate + 0.249808 L-Glutamine + 0.00338811 CoA + 0.136423 UTP + 0.00338811 FAD + 0.00338811 Pyridoxal phosphate + 0.145888 L-Methionine + 0.00338811 S-Adenosyl-L-methionine + 0.204842 L-Serine + 0.487625 L-Alanine + 0.00338811 Heme + 0.203372 GTP + 0.228824 L-Aspartate + 0.581552 Glycine + 0.325749 L-Lysine + 0.228824 L-Asparagine + 0.00729445 Sulfate + 0.280784 L-Arginine + 0.126318 CTP + 0.00338811 Putrescine + 0.0539585 L-Tryptophan + 0.175865 L-Phenylalanine + 0.130899 L-Tyrosine + 0.240815 L-Threonine + 0.0869331 L-Cysteine + 0.00338811 Tetrahydrofolate + 0.00338811 10-Formyltetrahydrofolate + 0.00338811 5-Methyltetrahydrofolate + 0.427671 L-Leucine + 0.0246833 dATP + 0.0899308 L-Histidine + 0.401691 L-Valine + 0.209839 L-Proline + 0.0254861 dCTP + 0.0254861 dGTP + 0.00338811 Spermidine + 0.0246833 TTP + 0.275788 L-Isoleucine + 0.00338811 Siroheme + 0.00338811 Calomide + 0.00729445 Cl- + 0.013799 Bactoprenyl diphosphate + 0.00729445 Mn2+ + 0.00729445 Zn2+ + 0.00729445 Co2+ + 0.00338811 ACP + 0.00729445 Ca2+ + 0.00729445 Cu2+ + 0.00729445 K+ + 0.00338811 Menaquinone 8 + 0.00338811 2-Demethylmenaquinone 8 + 0.00729445 Mg + 0.0104044 Phosphatidylglycerol dioctadecanoyl + 0.0104044 phosphatidylethanolamine dioctadecanoyl + 0.0104044 Diisoheptadecanoylphosphatidylethanolamine + 0.0104044 Dianteisoheptadecanoylphosphatidylethanolamine + 0.0104044 Diisoheptadecanoylphosphatidylglycerol + 0.0104044 Dianteisoheptadecanoylphosphatidylglycerol + 0.0104044 Stearoylcardiolipin (B. subtilis) + 0.0104044 Isoheptadecanoylcardiolipin (B. subtilis) + 0.0104044 Anteisoheptadecanoylcardiolipin (B. subtilis) + 0.013799 core oligosaccharide lipid A + 0.013799 Peptidoglycan polymer (n subunits) => 0.731928 PPi + 39.9927 Phosphate + 40 H+ + 40 ADP + 0.00338811 Dimethylbenzimidazole + 0.00338811 Cobinamide + 0.00338811 apo-ACP + 0.013799 Peptidoglycan polymer (n-1 subunits) + Biomass